Phenylalanine, tyrosine and tryptophan biosynthesis in Lactobacillus buchneri (strain NRRL B-30929)
Subsystem of Path2Models BMID000000141362, a genome-scale metabolic model of Lactobacillus buchneri (strain NRRL B-30929). It holds 30 reactions and 42 genes.
The model assigns no subsystems; reactions are grouped by the KEGG pathway of their KEGG reaction, so a group may be only a fragment of its pathway. Arrows are two-way because the pipeline did not curate directions.

- H2O + D-glyceraldehyde 3-phosphate + L-tryptophan zwitterion ⇌ L-serine + (1S,2R)-1-C-(indol-3-yl)glycerol 3-phosphate(2-) in the intracellular. L-serine hydro-lyase [adding 1-C-(indol-3-yl)glycerol 3-phosphate; L-tryptophan and glyceraldehyde-3-phosphate-forming] (EC 4.2.1.20), encoded by Lbuc_2207 or Lbuc_2208 or MetaCyc_GJNY_2287_MONOMER or MetaCyc_GJNY_2288_MONOMER.
- indole + D-glyceraldehyde 3-phosphate ⇌ (1S,2R)-1-C-(indol-3-yl)glycerol 3-phosphate(2-) in the intracellular. (1S,2R)-1-C-(indol-3-yl)glycerol 3-phosphate D-glyceraldehyde-3-phosphate-lyase (EC 4.1.2.8, 4.2.1.20), encoded by Lbuc_2208 or MetaCyc_GJNY_2287_MONOMER or MetaCyc_GJNY_2288_MONOMER.
- H(+) + 1-(2-carboxylatophenylamino)-1-deoxy-D-ribulose 5-phosphate(3-) ⇌ CO(2) + H2O + (1S,2R)-1-C-(indol-3-yl)glycerol 3-phosphate(2-) in the intracellular. 1-(2-Carboxyphenylamino)-1-deoxy-D-ribulose-5-phosphate carboxy-lyase(cyclizing) (EC 4.1.1.48), encoded by Lbuc_2205 or MetaCyc_GJNY_2285_MONOMER.
- H(+) + prephenate ⇌ CO(2) + H2O + keto-phenylpyruvate in the intracellular. prephenate hydro-lyase (decarboxylating; phenylpyruvate-forming) (EC 1.3.1.12, 4.2.1.51, 4.2.1.91), encoded by Lbuc_0182 or MetaCyc_GJNY_185_MONOMER.
- H(+) + L-arogenate(1-) ⇌ CO(2) + H2O + L-phenylalanine in the intracellular. L-arogenate hydro-lyase (decarboxylating; L-phenylalanine-forming) (EC 4.2.1.51, 4.2.1.91), encoded by Lbuc_0182.
- prephenate + NAD(+) ⇌ NADH(2-) + CO(2) + 3-(4-hydroxyphenyl)pyruvate in the intracellular. Prephenate:NAD+ oxidoreductase(decarboxylating) (EC 1.3.1.12, 1.3.1.43, 1.3.1.52), encoded by Lbuc_0243 or MetaCyc_GJNY_246_MONOMER.
- 2-oxoglutarate + L-tyrosine zwitterion ⇌ 3-(4-hydroxyphenyl)pyruvate + L-glutamate in the intracellular. L-tyrosine:2-oxoglutarate aminotransferase (EC 2.6.1.1, 2.6.1.5, 2.6.1.57, 2.6.1.9), encoded by Lbuc_0718 or Lbuc_1791.
- CO(2) + 3-(4-hydroxyphenyl)pyruvate + NADPH ⇌ NADP(+) + prephenate in the intracellular. Prephenate:NADP+ oxidoreductase(decarboxylating) (EC 1.3.1.13, 1.3.1.43), encoded by Lbuc_0243.
- H(+) + NADPH + 3-Dehydroshikimate ⇌ NADP(+) + shikimate in the intracellular. Shikimate:NADP+ 3-oxidoreductase (EC 1.1.1.25, 1.1.1.282), encoded by Lbuc_0245 or MetaCyc_GJNY_248_MONOMER.
- H(+) + 3-phosphoshikimate + ADP ⇌ ATP + shikimate in the intracellular. ATP:shikimate 3-phosphotransferase (EC 2.7.1.71), encoded by Lbuc_0244 or MetaCyc_GJNY_247_MONOMER.
- 3-Dehydroshikimate + pyrroloquinoline quinol(3-) ⇌ pyrroloquinoline quinone + shikimate in the intracellular. Shikimate:pyrroloquinoline-quinone 3-oxidoreductase (EC 1.1.5.8, 1.1.99.25), encoded by Lbuc_0245.
- H(+) + NADH(2-) + 3-Dehydroshikimate ⇌ shikimate + NAD(+) in the intracellular. shikimate:NAD+ 3-oxidoreductase (EC 1.1.1.-, 1.1.1.25, 1.1.1.282), encoded by Lbuc_0245.
- H2O + NAD(+) + L-phenylalanine ⇌ H(+) + NADH(2-) + NH4(+) + keto-phenylpyruvate in the intracellular. L-phenylalanine:NAD+ oxidoreductase (deaminating) (EC 1.4.1.20, 1.4.1.9), encoded by Lbuc_0718 or Lbuc_1791.
- H(+) + anthranilate + H2O + pyruvate ⇌ NH4(+) + chorismate(2-) in the intracellular. chorismate pyruvate-lyase (amino-accepting; anthranilate-forming) (EC 4.1.3.27), encoded by Lbuc_2345 or Lbuc_2346.
- chorismate(2-) + phosphate ⇌ 5-O-(1-carboxylatovinyl)-3-phosphonatoshikimate in the intracellular. 5-O-(1-Carboxyvinyl)-3-phosphoshikimate phosphate-lyase (chorismate-forming) (EC 4.2.3.5), encoded by Lbuc_0241 or MetaCyc_GJNY_244_MONOMER.
- 3-phosphoshikimate + phosphoenolpyruvate ⇌ 5-O-(1-carboxylatovinyl)-3-phosphonatoshikimate + phosphate in the intracellular. Phosphoenolpyruvate:3-phosphoshikimate 5-O-(1-carboxyvinyl)-transferase (EC 2.5.1.19), encoded by Lbuc_0242 or MetaCyc_GJNY_245_MONOMER.
- H(+) + anthranilate + pyruvate + L-glutamate ⇌ chorismate(2-) + L-glutamine zwitterion in the intracellular. Chorismate pyruvate-lyase (amino-accepting) (EC 4.1.3.27), encoded by Lbuc_2345 or Lbuc_2346 or MetaCyc_GJNY_2425_MONOMER or MetaCyc_GJNY_2426_MONOMER.
- chorismate(2-) ⇌ prephenate in the intracellular. Chorismate pyruvatemutase (EC 5.4.99.5), encoded by Lbuc_2308 or MetaCyc_GJNY_243_MONOMER.
- H2O + dioxygen + L-phenylalanine ⇌ NH4(+) + keto-phenylpyruvate + hydrogen peroxide in the intracellular. L-Phenylalanine:oxygen oxidoreductase (deaminating) (EC 1.4.3.2), encoded by Lbuc_0718 or Lbuc_1791.
- H(+) + H2O + dioxygen + L-tyrosine zwitterion ⇌ H(+) + NH4(+) + 3-(4-hydroxyphenyl)pyruvate + hydrogen peroxide in the intracellular. L-Tyrosine:oxygen oxidoreductase (deaminating) (EC 1.4.3.2), encoded by Lbuc_0718 or Lbuc_1791.
- pyruvate + L-tyrosine zwitterion ⇌ 3-(4-hydroxyphenyl)pyruvate + L-alanine zwitterion in the intracellular. L-tyrosine:pyruvate aminotransferase (EC 2.6.1.58), encoded by Lbuc_0718 or Lbuc_1791.
- pyruvate + L-phenylalanine ⇌ keto-phenylpyruvate + L-alanine zwitterion in the intracellular. L-phenylalanine:pyruvate aminotransferase (EC 2.6.1.58), encoded by Lbuc_0718 or Lbuc_1791.
- 2-oxoglutarate + L-phenylalanine ⇌ keto-phenylpyruvate + L-glutamate in the intracellular. L-Phenylalanine:2-oxoglutarate aminotransferase (EC 2.6.1.1, 2.6.1.24, 2.6.1.42, 2.6.1.5, 2.6.1.57, 2.6.1.58, 2.6.1.60, 2.6.1.7, 2.6.1.9), encoded by Lbuc_0718 or Lbuc_1791 or MetaCyc_GJNY_2377_MONOMER or MetaCyc_GJNY_169_MONOMER or MetaCyc_GJNY_292_MONOMER or MetaCyc_GJNY_333_MONOMER or MetaCyc_GJNY_1119_MONOMER or MetaCyc_GJNY_2060_MONOMER.
- H2O + L-tryptophan zwitterion ⇌ indole + L-serine in the intracellular. L-serine hydro-lyase (adding indole; L-tryptophan-forming) (EC 4.2.1.122, 4.2.1.20), encoded by Lbuc_2207 or Lbuc_2208 or MetaCyc_GJNY_2287_MONOMER or MetaCyc_GJNY_2288_MONOMER.
- H2O + D-erythrose 4-phosphate(2-) + phosphoenolpyruvate ⇌ 7-phospho-2-dehydro-3-deoxy-D-arabino-heptonate + phosphate in the intracellular. Phosphoenolpyruvate:D-erythrose-4-phosphate C-(1-carboxyvinyl)transferase (phosphate hydrolysing, 2-carboxy-2-oxoethyl-forming) (EC 2.5.1.54, 4.1.2.15), encoded by Lbuc_2344 or MetaCyc_GJNY_2424_MONOMER.
- (-)-3-dehydroquinate + phosphate ⇌ 7-phospho-2-dehydro-3-deoxy-D-arabino-heptonate in the intracellular. 2-Dehydro-3-deoxy-D-arabino-heptonate 7-phosphate phosphate-lyase (cyclyzing) (EC 4.2.3.4, 4.6.1.3), encoded by Lbuc_2343 or MetaCyc_GJNY_2423_MONOMER.
- anthranilate + 5-phosphoribosyl diphosphate ⇌ diphosphate(3-) + N-(5-phosphonato-beta-D-ribosyl)anthranilate in the intracellular. N-(5-Phospho-D-ribosyl)anthranilate:pyrophosphate phosphoribosyl-transferase (EC 2.4.2.18), encoded by Lbuc_2204 or MetaCyc_GJNY_2284_MONOMER.
- N-(5-phosphonato-beta-D-ribosyl)anthranilate ⇌ 1-(2-carboxylatophenylamino)-1-deoxy-D-ribulose 5-phosphate(3-) in the intracellular. N-(5-Phospho-beta-D-ribosyl)anthranilate ketol-isomerase (EC 5.3.1.24), encoded by Lbuc_2206 or MetaCyc_GJNY_2286_MONOMER.
- H2O + 3-Dehydroshikimate ⇌ (-)-3-dehydroquinate in the intracellular. 3-Dehydroquinate hydro-lyase (EC 4.2.1.10), encoded by Lbuc_0236 or MetaCyc_GJNY_239_MONOMER.
- 3-Dehydroshikimate ⇌ H2O + 3,4-dihydroxybenzoate in the intracellular. 3-dehydroshikimate hydro-lyase (EC 4.2.1.118), no gene assigned.

Genes: Lbuc_2207, Lbuc_2208, MetaCyc_GJNY_2287_MONOMER, MetaCyc_GJNY_2288_MONOMER, Lbuc_0718, Lbuc_1791, MetaCyc_GJNY_2377_MONOMER, MetaCyc_GJNY_169_MONOMER, MetaCyc_GJNY_292_MONOMER, MetaCyc_GJNY_333_MONOMER, MetaCyc_GJNY_1119_MONOMER, MetaCyc_GJNY_2060_MONOMER, Lbuc_2344, MetaCyc_GJNY_2424_MONOMER, Lbuc_0241, MetaCyc_GJNY_244_MONOMER, Lbuc_2205, MetaCyc_GJNY_2285_MONOMER, Lbuc_2206, MetaCyc_GJNY_2286_MONOMER, Lbuc_2204, MetaCyc_GJNY_2284_MONOMER, Lbuc_2345, Lbuc_2346, MetaCyc_GJNY_2425_MONOMER, MetaCyc_GJNY_2426_MONOMER, Lbuc_2308, MetaCyc_GJNY_243_MONOMER, Lbuc_0182, MetaCyc_GJNY_185_MONOMER, Lbuc_0243, MetaCyc_GJNY_246_MONOMER, Lbuc_0242, MetaCyc_GJNY_245_MONOMER, Lbuc_0244, MetaCyc_GJNY_247_MONOMER, Lbuc_0245, MetaCyc_GJNY_248_MONOMER, Lbuc_0236, MetaCyc_GJNY_239_MONOMER, Lbuc_2343, MetaCyc_GJNY_2423_MONOMER